One subsystem of Path2Models BMID000000141744, a genome-scale metabolic model of Desulfarculus baarsii (strain ATCC 33931 / DSM 2075 / VKM B-1802 / 2st14): 8 reactions and 14 genes.
The model assigns no subsystems; reactions are grouped by the KEGG pathway of their KEGG reaction, so a group may be only a fragment of its pathway. Arrows are two-way because the pipeline did not curate directions.

reaction | equation | compartment | EC | gene rule | PMID
ATP:D-glucose 6-phosphotransferase | H(+) + beta-D-glucose 6-phosphate(2-) + ADP ⇌ ATP + D-glucopyranose | intracellular | 2.7.1.1, 2.7.1.2 | Deba_0396 | -
dTDP-6-deoxy-L-talose:NADP+ 4-oxidoreductase | H(+) + dTDP-4-dehydro-6-deoxy-L-mannose(2-) + NADPH ⇌ NADP(+) + dTDP-6-deoxy-beta-L-mannose | intracellular | 1.1.1.133, 1.1.1.134 | Deba_1026 or Deba_2289 or MetaCyc_GH2J_2326_MONOMER | -
dTDP-4-dehydro-6-deoxy-D-glucose 3,5-epimerase | dTDP-4-dehydro-6-deoxy-L-mannose(2-) ⇌ dTDP-4-dehydro-6-deoxy-alpha-D-glucose | intracellular | 5.1.3.13 | Deba_2291 or MetaCyc_GH2J_2328_MONOMER | -
dTDPglucose 4,6-hydro-lyase | H2O + dTDP-4-dehydro-6-deoxy-alpha-D-glucose ⇌ dTDP-alpha-D-glucose | intracellular | 4.2.1.46 | Deba_2288 or MetaCyc_GH2J_2325_MONOMER | -
dTTP:alpha-D-glucose-1-phosphate thymidylyltransferase | H(+) + diphosphate(3-) + dTDP-alpha-D-glucose ⇌ H(+) + dTTP(3-) + alpha-D-glucose 1-phosphate(2-) | intracellular | 2.7.7.24, 2.7.7.33 | Deba_2290 or MetaCyc_GH2J_2327_MONOMER | -
alpha-D-Glucose 1-phosphate 1,6-phosphomutase | beta-D-glucose 6-phosphate(2-) ⇌ alpha-D-glucose 1-phosphate(2-) | intracellular | 5.4.2.2, 5.4.2.5 | Deba_0121 or Deba_2695 | -
1D-myo-inositol-3-phosphate lyase (isomerizing) | beta-D-glucose 6-phosphate(2-) ⇌ 1D-myo-inositol 3-phosphate(2-) | intracellular | 5.5.1.4 | - | -
1D-myo-Inositol 3-phosphate phosphohydrolase | H2O + 1D-myo-inositol 3-phosphate(2-) ⇌ myo-inositol + phosphate | intracellular | 3.1.3.25 | Deba_0867 or MetaCyc_GH2J_883_MONOMER | -

Genes: Deba_0396, Deba_0867, MetaCyc_GH2J_883_MONOMER, Deba_1026, Deba_2289, MetaCyc_GH2J_2326_MONOMER, Deba_2291, MetaCyc_GH2J_2328_MONOMER, Deba_2288, MetaCyc_GH2J_2325_MONOMER, Deba_2290, MetaCyc_GH2J_2327_MONOMER, Deba_0121, Deba_2695

Subsystem: Streptomycin biosynthesis